AGORA2 Streptococcus agalactiae FSL S3 102: Purine catabolism
Organism: Streptococcus agalactiae FSL S3 102
14 reactions and 16 genes.

- 5-amino-1-(5-phospho-D-ribosyl)imidazole-4-carboxylate + H+ => 5-amino-1-(5-phospho-D-ribosyl)imidazole + CO2 in the cytosol. 5aizc decarboxylase (EC 4.1.1.21), encoded by (SAG0040_RS18120 and SAG0040_RS18125) or SAG0040_RS18120 or SAG0040_RS18125. MetaNetX MNXR81638.
- 5-Hydroxyisourate + H2O <=> 5-Hydroxy-2-oxo-4-ureido-2,5-dihydro-1H-imidazole-5-carboxylate + H+ in the cytosol. 5-Hydroxyisourate amidohydrolase, encoded by WP_000275477.1 or SAG0040_RS19770.
- Adenosine + H2O + H+ => Inosine + Ammonium in the cytosol. Adenosine Deaminase (EC 3.5.4.4), encoded by WP_000189636.1 or SAG0040_RS14805. Rhea 24411; KEGG R01560; MetaNetX MNXR95432.
- Inosine + phosphate <=> Hypoxanthine + alpha-D-Ribose 1-phosphate in the cytosol. Purine-Nucleoside Phosphorylase (Inosine) (EC 2.4.2.1, 2.4.2.15), encoded by (SAG0040_RS11435 or SAG0040_RS11445) or (WP_000173383.1 or WP_000022110.1). Rhea 27649; KEGG R01863; MetaNetX MNXR103347.
- Deoxyinosine + phosphate <=> 2-Deoxy-D-ribose 1-phosphate + Hypoxanthine in the cytosol. Purine-Nucleoside Phosphorylase (Deoxyinosine) (EC 2.4.2.1, 2.4.2.4), encoded by (SAG0040_RS11445 or SAG0040_RS11435) or (WP_000022110.1 or WP_000173383.1). Rhea 27753; KEGG R02748; MetaNetX MNXR103348.
- 2-deoxyadenosine + phosphate <=> 2-Deoxy-D-ribose 1-phosphate + Adenine in the cytosol. Purine-Nucleoside Phosphorylase (Deoxyadenosine) (EC 2.4.2.1), encoded by (SAG0040_RS11445 or SAG0040_RS11435) or (WP_000022110.1 or WP_000173383.1). Rhea 27745; KEGG R02557; MetaNetX MNXR103344.
- Deoxyguanosine + phosphate <=> 2-Deoxy-D-ribose 1-phosphate + Guanine in the cytosol. Purine-Nucleoside Phosphorylase (Deoxyguanosine) (EC 2.4.2.1, 2.4.2.4), encoded by (SAG0040_RS11445 or SAG0040_RS11435) or (WP_000173383.1 or WP_000022110.1). Rhea 27741; KEGG R01969; MetaNetX MNXR103346.
- Guanine + H2O + H+ => Ammonium + Xanthine in the cytosol. Guanine Deaminase (EC 3.5.4.3), encoded by SAG0040_RS14805 or WP_000189636.1. Rhea 14668; KEGG R01676; MetaNetX MNXR100464.
- H2O + Xanthine <=> 5-Ureido-4-imidazole carboxylate + H+ in the cytosol. Xanthine hydrolysis, encoded by SAG0040_RS17025.
- 5-Phospho-alpha-D-ribose 1-diphosphate + Xanthine => Diphosphate + Xanthosine 5-phosphate in the cytosol. xanthine phosphoribosyltransferase (EC 2.4.2.22, 2.4.2.8), encoded by (hpt or SAG0040_RS12470) or (SAG0040_RS19955 or WP_000770391.1). KEGG R02142; MetaNetX MNXR105243.
- Guanosine + phosphate <=> Guanine + alpha-D-Ribose 1-phosphate in the cytosol. Purine-Nucleoside Phosphorylase (Guanosine) (EC 2.4.2.1, 2.4.2.15), encoded by (SAG0040_RS11445 or SAG0040_RS11435) or (WP_000022110.1 or WP_000173383.1). Rhea 13236; KEGG R02147; MetaNetX MNXR103345.
- Nebularine + phosphate <=> Purine + alpha-D-Ribose 1-phosphate in the cytosol. Purine nucleoside:orthophosphate ribosyltransferase, encoded by WP_000022110.1 or WP_000173383.1.
- N-Formimidoylglycine <=> 4-Imidazolone + H2O + H+ in the cytosol. N-Formiminoglycine hydroxylase, encoded by SAG0040_RS17025.
- H2O + IMP => Inosine + phosphate in the cytosol. 5-Nucleotidase (IMP) (EC 3.1.3.5, 3.1.3.99), encoded by SAG0040_RS13620. Rhea 27721; KEGG R01126; MetaNetX MNXR102030.